Pentose and glucuronate interconversions in Bacillus mycoides AH621
Subsystem of AGORA2 Bacillus mycoides AH621, a genome-scale metabolic model of Bacillus mycoides AH621, version 2.01. It holds 14 reactions and 25 genes.

reaction | equation | compartment | EC | gene rule | PMID
L-arabinitol:NADP oxidoreductase | L-arabinitol + NADP+ <-> L-arabinose + H+ + NADPH | cytosol | 1.1.1.21 | BCERE0007_RS01035 or BCERE0007_RS23425 or BCERE0007_RS18810 | -
L-arabinose isomerase | L-arabinose <-> L-Ribulose | cytosol | 5.3.1.4 | BCERE0007_RS13275 | -
2-dehydro-3-deoxygluconokinase | 2-Dehydro-3-deoxy-D-gluconate + ATP -> 2-Dehydro-3-deoxy-D-gluconate 6-phosphate + ADP + H+ | cytosol | 2.7.1.178, 2.7.1.45 | BCERE0007_RS03490 | -
D ribose aldose ketose isomerase | D-ribose <-> D-ribulose | cytosol | - | BCERE0007_RS05895 | -
Ribulose isomerase, irreversible | D-ribulose -> D-Arabinose | cytosol | 5.3.1.3 | - | -
L-Galactono-1,4-lactone:oxygen 3-oxidoreductase | L-Galactono-1,4-lactone + O2 <-> L-ascorbate + Hydrogen peroxide + H+ | cytosol | - | WP_002166194.1 or WP_002012844.1 | -
D-Galactono-1,4-lactone hydroxyacylhydrolase | gamma-D-Galactonolactone + H2O <-> D-Galactonate + H+ | cytosol | - | WP_002009665.1 | -
ATP:D-galacturonate 1-phosphotransferase | ATP + D-Galacturonate <-> ADP + D-Galacturonate 1-phosphate | cytosol | - | WP_002013531.1 or BCERE0007_RS13625 or WP_002015274.1 or WP_002013947.1 or WP_002165526.1 or BCERE0007_RS13420 or BCERE0007_RS14960 or BCERE0007_RS04670 | -
glucuronate isomerase (D-glucuronate) | D-glucuronate <-> D-Fructuronate | cytosol | 5.3.1.12 | WP_002166096.1 | -
glucuronate isomerase (D-galacturonate) | D-Galacturonate <-> D-Tagaturonate | cytosol | 5.3.1.12 | WP_002166096.1 | -
ATP:D-ribulose-5-phosphate 1-phosphotransferase | ATP + D-ribulose 5-phosphate(2-) <-> ADP + H+ + D-Ribulose 1,5-bisphosphate | cytosol | 2.7.1.19 | WP_002011061.1 | -
L-ribulose-5-phosphate 3-epimerase | L-Ribulose 5-phosphate <-> L-Xylulose 5-phosphate | cytosol | 5.1.3.22, 5.-.-.- | 526972.3.4493_38.peg | -
UDPglucoseNAD+ oxidoreductase | H2O + 2 NAD+ + UDPglucose <-> 3 H+ + 2 NADH + UDP-D-glucuronate | cytosol | 1.1.1.22 | BCERE0007_RS02245 or BCERE0007_RS24035 or WP_002166454.1 | -
xylose isomerase | aldehydo-D-xylose <-> D-xylulose | cytosol | 5.3.1.5 | WP_002015845.1 or BCERE0007_RS22670 | -

Genes: BCERE0007_RS01035, BCERE0007_RS23425, BCERE0007_RS18810, BCERE0007_RS13275, BCERE0007_RS03490, BCERE0007_RS05895, WP_002166194.1, WP_002012844.1, WP_002009665.1, WP_002013531.1, BCERE0007_RS13625, WP_002015274.1, WP_002013947.1, WP_002165526.1, BCERE0007_RS13420, BCERE0007_RS14960, BCERE0007_RS04670, WP_002166096.1, WP_002011061.1, 526972.3.4493_38.peg, BCERE0007_RS02245, BCERE0007_RS24035, WP_002166454.1, WP_002015845.1, BCERE0007_RS22670